One subsystem of 1298594.4 (emmamglass/ProbioticsAndWomensHealth), a genome-scale metabolic model of Veillonella denticariosi JCM 15641: 18 reactions and 22 genes.
The model file names no subsystems; reactions are grouped by the subsystem or pathway that their identifiers have in BiGG, VMH, KEGG or MetaCyc, so a group may be only a fragment of its pathway.
The model names genes by KEGG entries, such as hmc:HYPMC_2860. These are probably homologs, not this organism's own genes.

1. Udp-2,3-Bis(3-Hydroxytetradecanoyl)Glucosamine:2,3-Bis-(3-Hydroxytetradecanoyl)-Alpha-D-Glucosaminyl-1-Phosphate 2,3-Bis(3-Hydroxytetradecanoyl)-Glucosaminyltransferase, EC 2.4.1.182
   UDP-2,3-bis(3-hydroxytetradecanoyl)glucosamine + Lipid X <=> Lipid A disaccharide + UDP  (cytosol)
   Genes: hmc:HYPMC_2860 or bacc:BRDCF_p905 or vrm:44547418_00559

2. Lipid-A 4'-Kinase, EC 2.7.1.130
   ATP + Lipid A disaccharide <=> Lipid IV(A) + ADP + H+  (cytosol)
   Genes: vrm:44547418_00562

3. Cmp-3-Deoxy-D-Manno-Oct-2-Ulosonate:Lipid Iva 3-Deoxy-D-Manno-Oct-2-Ulosonate Transferase, EC 2.4.99.12
   CMP-KDO + Lipid IV(A) <=> KDO-lipid IV(A) + CMP + H+  (cytosol)
   Genes: vrm:44547418_00561 or hhl:Halha_2401 or hor:Hore_18890

4. Cmp-3-Deoxy-D-Manno-Oct-2-Ulosonate:(Kdo)-Lipid Iva 3-Deoxy-D-Manno-Oct-2-Ulosonate Transferase, EC 2.4.99.13
   KDO-lipid IV(A) + CMP-KDO <=> kdo2-lipid iva + CMP + H+  (cytosol)
   Genes: vrm:44547418_00561 or hhl:Halha_2401 or hor:Hore_18890

5. LAUROYLACYLTRAN-RXN, EC 2.3.1.-, 2.3.1.241
   kdo2-lipid iva + Dodecanoyl-ACP <=> Lauroyl-KDO2-lipid IV(A) + ACP  (cytosol)
   Genes: vpr:Vpar_0532 or vpr:Vpar_0546

6. (R)-3-Hydroxytetradecanoly-[Acyl-Carrier-Protein]:Udp-N-Acetyl-Glucosamine 3-O-(3-Hydroxytetradecanoyl)Transferase, EC 2.3.1.129
   UDP-N-acetylglucosamine + HMA + H+ <=> UDP-3-O-(beta-hydroxymyristoyl)-N-acetylglucosamine + ACP  (cytosol)
   Genes: vrm:44547418_00557

7. LpxC deacetylase, EC 3.5.1.108
   H2O + UDP-3-O-(beta-hydroxymyristoyl)-N-acetylglucosamine <=> Acetate + UDP-3-O-(beta-hydroxymyristoyl)-D-glucosamine  (cytosol)
   Genes: vrm:44547418_00555

8. (3R)-3-Hydroxymyristoyl-[Acyl-Carrier Protein]:Udp-3-O-[(3R)-3-Hydroxymyristoyl]-Alpha-D-Glucosamine N-Acetyltransferase, EC 2.3.1.191
   UDP-2,3-bis(3-hydroxytetradecanoyl)glucosamine + ACP <=> UDP-3-O-(beta-hydroxymyristoyl)-D-glucosamine + HMA  (cytosol)
   Genes: vrm:44547418_00553 or tra:Trad_0316

9. D-Glycero-Alpha-D-Manno-Heptose 1,7-Bisphosphate 7-Phosphohydrolase, EC 3.1.3.83
   (5R)-5-[(1R)-1-hydroxy-2-(phosphonatooxy)ethyl]-1-O-phosphonato-alpha-D-lyxopyranose + H2O <=> 1-O-phosphonato-D-glycero-alpha-D-manno-heptopyranose + Phosphate  (cytosol)
   Genes: vrm:44547418_00767

10. sedoheptulose 7-phosphate isomerase, EC 5.3.1.28
   Sedoheptulose7-phosphate <=> D-Glycero-D-manno-heptose7-phosphate  (cytosol)
   Genes: vrm:44547418_00764

11. D-glycero-D-manno-heptose 7-phosphate kinase, EC 2.7.1.167
   D-Glycero-D-manno-heptose7-phosphate + ATP <=> ADP + H+ + D-Glycero-D-manno-heptose1-7-bisphosphate  (cytosol)
   Genes: vrm:44547418_00765

12. D-Glycero-Beta-D-Manno-Heptose 1,7-Bisphosphate 7-Phosphohydrolase, EC 3.1.3.82
   D-Glycero-D-manno-heptose1-7-bisphosphate + H2O <=> D-Glycero-D-manno-heptose1-phosphate + Phosphate  (cytosol)
   Genes: vrm:44547418_00767

13. D-glycero-D-manno-hepose 1-phosphate adenyltransferase, EC 2.7.7.70
   ATP + D-Glycero-D-manno-heptose1-phosphate => ADP-D-glycero-D-manno-heptose + PPi  (cytosol)
   Genes: vrm:44547418_00765

14. ADP-D-glycero-D-manno-heptose 6-epimerase, EC 5.1.3.20
   ADP-D-glycero-D-manno-heptose <=> ADP-L-glycero-D-manno-heptose  (cytosol)
   Genes: vrm:44547418_00766

15. D-glycero-alpha-D-manno-heptose 7-phosphate aldose-ketose-isomerase, EC 5.3.1.28
   Sedoheptulose7-phosphate <=> (5R)-5-[(1R)-1-hydroxy-2-(phosphonatooxy)ethyl]-alpha-D-lyxopyranose  (cytosol)
   Genes: vrm:44547418_00764

16. 2-Dehydro-3-deoxy-D-octonate-8-phosphate, EC 2.5.1.55, 4.1.2.16
   H2O + Phosphoenolpyruvate + D-Arabinose5-phosphate => Phosphate + 3-Deoxy-D-manno-octulosonate8-phosphate  (cytosol)
   Genes: vrm:44547418_00564

17. 3-Deoxy-Manno-Octulosonate-8-Phosphatase, EC 3.1.3.45
   3-Deoxy-D-manno-octulosonate8-phosphate + H2O => KDO + Phosphate  (cytosol)
   Genes: vrm:44547418_00566 or era:ERE_05920

18. CTP:3-deoxy-D-manno-octulosonate cytidylyltransferase, EC 2.7.7.38
   CTP + KDO => CMP-KDO + PPi + H+  (cytosol)
   Genes: lyj:FKV23_08795 or vrm:44547418_00563

Subsystem: Lipopolysaccharide biosynthesis